One subsystem of Path2Models BMID000000142519, a genome-scale metabolic model of Prevotella intermedia (strain 17): 4 reactions and 6 genes.
The model assigns no subsystems; reactions are grouped by the KEGG pathway of their KEGG reaction, so a group may be only a fragment of its pathway. Arrows are two-way because the pipeline did not curate directions.

reaction | equation | compartment | EC | gene rule | PMID
ATP:butanoate 1-phosphotransferase | ATP + butyrate ⇌ butanoyl phosphate(2-) + ADP | intracellular | 2.7.2.7 | PIN17_0107 | -
Succinate:ubiquinone oxidoreductase | succinate(2-) + Ubiquinone ⇌ Ubiquinol + fumarate(2-) | intracellular | 1.3.5.1 | PIN17_A0519 or PIN17_A0522 | -
Acetyl-CoA:formate C-acetyltransferase | CoA + pyruvate ⇌ acetyl-CoA(4-) + formate | intracellular | 1.97.1.4, 2.3.1.54 | PIN17_0386 or PIN17_A1430 | -
pyruvate:ferredoxin 2-oxidoreductase (CoA-acetylating) | H(+) + CO(2) + reduced ferredoxin + acetyl-CoA(4-) ⇌ CoA + oxidized ferredoxin + pyruvate | intracellular | 1.2.7.-, 1.2.7.1 | PIN17_0386 or PIN17_A1430 or PIN17_A1524 | -

Genes: PIN17_0386, PIN17_A1430, PIN17_0107, PIN17_A1524, PIN17_A0519, PIN17_A0522

Subsystem: Butanoate metabolism